blankName (saracardoso/Metabolic_Models): Transport reactions (part 15 of 21)
Organism: Homo sapiens
4034 reactions and 586 genes.

reaction | equation | compartment | EC | gene rule | PMID
Transport of Prostaglandin J2, Diffusion | prostaglandin J2 [cytosol] -> prostaglandin J2 [extracellular] | several | - | - | - Closed in the default model.
Transport of Lipoxin A4, Proton Symport | H+ [cytosol] + lipoxin A4 [cytosol] <-> H+ [extracellular] + lipoxin A4 [extracellular] | several | - | - | 7810593
Transport of Lipoxin B4, Proton Symport | H+ [cytosol] + lipoxin B4 [cytosol] -> H+ [extracellular] + lipoxin B4 [extracellular] | several | - | - | 7810593 Closed in the default model.
Transport of Anandamide, Diffusion | anandamide [cytosol] <-> anandamide [extracellular] | several | - | - | 15979096, 15930521
Transport of 5, 6-EET, Active Transport | 5,6-EET [cytosol] + ATP [cytosol] + H2O [cytosol] -> ADP [cytosol] + H+ [cytosol] + Pi [cytosol] + 5,6-EET [extracellular] | several | - | - | 9831619, 5555776, 23104810 Closed in the default model.
Transport of 5, 6-EET, Diffusion | 5,6-EET [cytosol] <-> 5,6-EET [extracellular] | several | - | - | -
Transport of 8, 9-EET, Diffusion | 8,9-EET [cytosol] <-> 8,9-EET [extracellular] | several | - | - | -
Transport of 8, 9-EET, Active Transport | 8,9-EET [cytosol] + ATP [cytosol] + H2O [cytosol] -> ADP [cytosol] + H+ [cytosol] + Pi [cytosol] + 8,9-EET [extracellular] | several | - | - | 9831619, 5555776, 23104810 Closed in the default model.
Transport of 9 (10)-Epome, Active Transport | 9(10)-EpOME [cytosol] + ATP [cytosol] + H2O [cytosol] -> ADP [cytosol] + H+ [cytosol] + Pi [cytosol] + 9(10)-EpOME [extracellular] | several | - | - | 9831619, 5555776, 23104810 Closed in the default model.
Transport of 9 (10)-Epome, Diffusion | 9(10)-EpOME [cytosol] <-> 9(10)-EpOME [extracellular] | several | - | - | -
Transport of 12 (13)-Epome, FATP | 12(13)-EpOME [cytosol] + ATP [cytosol] + H2O [cytosol] -> ADP [cytosol] + H+ [cytosol] + Pi [cytosol] + 12(13)-EpOME [extracellular] | several | - | - | 9831619, 5555776, 23104810 Closed in the default model.
Transport of 12 (13)-Epome, Diffusion | 12(13)-EpOME [cytosol] <-> 12(13)-EpOME [extracellular] | several | - | - | -
Transport of 6-Oxo-Prostaglandin F1Alpha, Intracellular | 6-oxo-prostaglandin F1alpha [endoplasmic reticulum] <-> 6-oxo-prostaglandin F1alpha [cytosol] | several | - | - | -
Transport of 5Beta-Cholestane-3Alpha, 7Alpha, 12Alpha, 24S, 25-Pentol, Active Transport | ATP [cytosol] + H2O [cytosol] + 5beta-cholestane-3alpha,7alpha,12alpha,24s,25-pentol [cytosol] -> ADP [cytosol] + H+ [cytosol] + Pi [cytosol] + 5beta-cholestane-3alpha,7alpha,12alpha,24s,25-pentol [extracellular] | several | - | ABCB11 or ABCC3 or ABCC11 | - Closed in the default model.
Active Transport of 8-Dehydrocholesterol | ATP [cytosol] + H2O [cytosol] + 8-Dehydrocholesterol [cytosol] -> ADP [cytosol] + H+ [cytosol] + Pi [cytosol] + 8-Dehydrocholesterol [extracellular] | several | - | - | - Closed in the default model.
Transport of 8-Dehydrocholesterol, Diffusion | 8-Dehydrocholesterol [cytosol] -> 8-Dehydrocholesterol [extracellular] | several | - | - | - Closed in the default model.
Transport of Acetyl-Alanine | N-acetyl-L-alanine [cytosol] -> N-acetyl-L-alanine [extracellular] | several | - | - | - Closed in the default model.
Transport of N-Acetyl-L-Asparagine | N-acetyl-L-asparagine [cytosol] -> N-acetyl-L-asparagine [extracellular] | several | - | - | - Closed in the default model.
Transport for Beta-Hydroxy-Beta-Methylbutyrate | beta-hydroxy-beta-methylbutyrate [cytosol] <-> beta-hydroxy-beta-methylbutyrate [extracellular] | several | - | - | -
Transport of 6-Trans-Leukotriene B4, Active Transport | 6-trans-LTB4 [cytosol] + ATP [cytosol] + H2O [cytosol] -> ADP [cytosol] + H+ [cytosol] + Pi [cytosol] + 6-trans-LTB4 [extracellular] | several | - | - | 7966417
Transport of Cis, Cis-11, 14-Eicosadienoyl Coenzyme A, Active Transport | ATP [cytosol] + H2O [cytosol] + Cis,Cis-11,14-Eicosadienoic Acid [cytosol] -> ADP [cytosol] + H+ [cytosol] + Pi [cytosol] + Cis,Cis-11,14-Eicosadienoic Acid [extracellular] | several | - | - | 24653705, 9831619, 5555776, 23104810 Closed in the default model.
Transport of Cis, Cis-11, 14-Eicosadienoyl Coenzyme A, Diffusion | Cis,Cis-11,14-Eicosadienoic Acid [cytosol] <-> Cis,Cis-11,14-Eicosadienoic Acid [extracellular] | several | - | - | -
Transport of Androsterone Sulfate | androsterone sulfate [cytosol] <-> androsterone sulfate [extracellular] | several | - | - | 20649839, 16317684
Transport of 5, 12, 20-Trihete, Active Transport | 5,12,20-TriHETE [cytosol] + ATP [cytosol] + H2O [cytosol] -> ADP [cytosol] + H+ [cytosol] + Pi [cytosol] + 5,12,20-TriHETE [extracellular] | several | - | - | 7966417 Closed in the default model.
Transport of Leukotriene B5, Active Transport | ATP [cytosol] + H2O [cytosol] + leukotriene B5 [cytosol] -> ADP [cytosol] + H+ [cytosol] + Pi [cytosol] + leukotriene B5 [extracellular] | several | - | - | 7966417
Intracellular Transport of Cortisone | cortisone [endoplasmic reticulum] <-> cortisone [cytosol] | several | - | - | 20649839, 16317684
Extracellular Transport of Cortisone | cortisone [cytosol] <-> cortisone [extracellular] | several | - | - | 20649839, 16317684
Transport of Dodecanedioic Acid by FATP | ATP [cytosol] + H2O [cytosol] + Dodecanedioic Acid [cytosol] -> ADP [cytosol] + H+ [cytosol] + Pi [cytosol] + Dodecanedioic Acid [extracellular] | several | - | - | 24653705, 9831619, 5555776, 23104810 Closed in the default model.
Transport of Dodecanedioic Acid by Diffusion | Dodecanedioic Acid [cytosol] <-> Dodecanedioic Acid [extracellular] | several | - | - | -
Transport of N-Formimidoyl-L-Glutamate | N-formimino-L-glutamate [cytosol] -> N-formimino-L-glutamate [extracellular] | several | - | - | - Closed in the default model.
Transport of Galactitol | galactitol [cytosol] <-> galactitol [extracellular] | several | - | - | -
Transport of Glycerol-2-Phosphate | 2 H+ [cytosol] + Glycerol 2-Phosphate [cytosol] -> 2 H+ [extracellular] + Glycerol 2-Phosphate [extracellular] | several | - | - | - Closed in the default model.
Transport of Hexadecanediocacid by FATP | ATP [cytosol] + H2O [cytosol] + Hexadecanediocacid [cytosol] -> ADP [cytosol] + H+ [cytosol] + Pi [cytosol] + Hexadecanediocacid [extracellular] | several | - | - | 24653705, 9831619, 5555776, 23104810 Closed in the default model.
Transport of Hexadecanediocacid by Diffusion | Hexadecanediocacid [cytosol] <-> Hexadecanediocacid [extracellular] | several | - | - | 10331655, 11478366
Transport of Homogentisate | homogentisate [cytosol] <-> homogentisate [extracellular] | several | - | - | -
Transport of Homocitrulline | Homocitrulline [cytosol] <-> Homocitrulline [extracellular] | several | - | - | -
3- (3-Hydroxyphenyl)Propionate Transport via Proton Symport, Reversible into Caco 2 Cells | H+ [extracellular] + 3-(3-Hydroxy-Phenyl)Propionate [extracellular] <-> H+ [cytosol] + 3-(3-Hydroxy-Phenyl)Propionate [cytosol] | several | - | - | 15479001, 12663291, 12739169
Transport of Hexanoate, Peroxisome | hexanoyl-CoA [peroxisome] -> hexanoyl-CoA [cytosol] | several | - | - | - Closed in the default model.
MAR00169 | hexanoyl-CoA [cytosol] <-> hexanoyl-CoA [mitochondria] | several | - | DBI | -
Transport of Hexanoate, Cytosol | hexanoyl-CoA [cytosol] <-> hexanoyl-CoA [extracellular] | several | - | - | -
Transport of W-Carboxy Leukotriene B4, Active Transport | 20-COOH-LTB4 [cytosol] + ATP [cytosol] + H2O [cytosol] -> ADP [cytosol] + H+ [cytosol] + Pi [cytosol] + 20-COOH-LTB4 [extracellular] | several | - | - | 7966417 Closed in the default model.
Transport of W-Hydroxyl Leukotriene B4, Intracellular Transport | 20-OH-LTB4 [endoplasmic reticulum] + ATP [endoplasmic reticulum] + H2O [endoplasmic reticulum] -> 20-OH-LTB4 [cytosol] + ADP [endoplasmic reticulum] + H+ [endoplasmic reticulum] + Pi [endoplasmic reticulum] | several | - | - | 7966417 Closed in the default model.
Transport of W-Hydroxyl Leukotriene B4, Active Transport | 20-OH-LTB4 [cytosol] + ATP [cytosol] + H2O [cytosol] -> ADP [cytosol] + H+ [cytosol] + Pi [cytosol] + 20-OH-LTB4 [extracellular] | several | - | - | 7966417 Closed in the default model.
Transport of L-Pipecolic Acid by Sodium Symport, Extracellular | Na+ [cytosol] + L-pipecolate [cytosol] <-> Na+ [extracellular] + L-pipecolate [extracellular] | several | - | - | 7464982
Transport of L-Pipecolic Acid by Sodium Symport, Intracellular | Na+ [cytosol] + L-pipecolate [cytosol] <-> L-pipecolate [peroxisome] + Na+ [peroxisome] | several | - | - | 7464982
Transport of Lathosterol, Energy Dependant | ATP [cytosol] + H2O [cytosol] + lathosterol [cytosol] -> ADP [cytosol] + H+ [cytosol] + Pi [cytosol] + lathosterol [extracellular] | several | - | - | - Closed in the default model.
Transport of Lathosterol, Diffusion | lathosterol [cytosol] <-> lathosterol [extracellular] | several | - | - | -
Transport of (R)-Mevalonate | (R)-mevalonate [cytosol] <-> (R)-mevalonate [extracellular] | several | - | - | 3643925
Transport of N- (Omega)-Hydroxyarginine, Diffusion | N-(omega)-hydroxyarginine [cytosol] -> N-(omega)-hydroxyarginine [extracellular] | several | - | - | - Closed in the default model.
Transport of Phenylacetate by Diffusion | phenylacetate [cytosol] <-> phenylacetate [extracellular] | several | - | - | -
Transport of Erythro-5-Hydroxy-L-Lysinium, Diffusion | L-hydroxylysine [cytosol] <-> L-hydroxylysine [extracellular] | several | - | - | -
Transport of O-Phospho-L-Serine, Diffusion | 3-phosphoserine [cytosol] <-> 3-phosphoserine [extracellular] | several | - | - | -
Transport of L-Saccharopinate, Intracellular | saccharopine [cytosol] -> saccharopine [mitochondria] | several | - | - | - Closed in the default model.
Transport of L-Saccharopinate, Extracellular | saccharopine [cytosol] -> saccharopine [extracellular] | several | - | - | - Closed in the default model.
Transport of Sebacic Acid by Diffusion | Sebacicacid [cytosol] <-> Sebacicacid [extracellular] | several | - | - | 20086080, 16829065, 19801636, 10446294
Transport of Suberic Acid by Diffusion | Suberic Acid [cytosol] <-> Suberic Acid [extracellular] | several | - | - | 20086080, 16829065, 19801636, 10446294
Transport of Cis-5, 8-Tetradecadienoic Acid, Active Transport | ATP [cytosol] + H2O [cytosol] + Cia-5,8, Tetradecadienoic Acid [cytosol] -> ADP [cytosol] + H+ [cytosol] + Pi [cytosol] + Cia-5,8, Tetradecadienoic Acid [extracellular] | several | - | - | 24653705, 9831619, 5555776, 23104810 Closed in the default model.
Transport of Cis-5, 8-Tetradecadienoic Acid, Diffusion | Cia-5,8, Tetradecadienoic Acid [cytosol] -> Cia-5,8, Tetradecadienoic Acid [extracellular] | several | - | - | - Closed in the default model.
Transport of L-Threonate by Active Transport | ATP [cytosol] + H2O [cytosol] + threonate [cytosol] -> ADP [cytosol] + H+ [cytosol] + Pi [cytosol] + threonate [extracellular] | several | - | - | 10420182 Closed in the default model.
Transport of Urocanate | urocanate [cytosol] <-> urocanate [extracellular] | several | - | - | -
Transport of W-Hydroxyl Arachidonic Acid, Intracellular | 10-HETE [endoplasmic reticulum] + ATP [endoplasmic reticulum] + H2O [endoplasmic reticulum] -> 10-HETE [cytosol] + ADP [endoplasmic reticulum] + H+ [endoplasmic reticulum] + Pi [endoplasmic reticulum] | several | - | - | 24653705, 9831619, 5555776, 23104810 Closed in the default model.
Transport of Acetyl Isoleucine, Intracellular | Acetyl Isoleucine (Chemspider Id: 9964364) [mitochondria] -> Acetyl Isoleucine (Chemspider Id: 9964364) [cytosol] | several | - | - | - Closed in the default model.
Transport of Acetyl Isoleucine, Extracellular | Acetyl Isoleucine (Chemspider Id: 9964364) [cytosol] -> Acetyl Isoleucine (Chemspider Id: 9964364) [extracellular] | several | - | - | - Closed in the default model.
Transport of Acetyl Leucine, Intracellular | N-Acetylleucine [mitochondria] -> N-Acetylleucine [cytosol] | several | - | - | - Closed in the default model.
Transport of Acetyl Leucine, Extracellular | N-Acetylleucine [cytosol] -> N-Acetylleucine [extracellular] | several | - | - | - Closed in the default model.
Transport of Acetyl Homoserine, Intracellular | Acetylhomoserine [mitochondria] -> Acetylhomoserine [cytosol] | several | - | - | - Closed in the default model.
Transport of Acetyl Homoserine, Extracellular | Acetylhomoserine [cytosol] -> Acetylhomoserine [extracellular] | several | - | - | - Closed in the default model.
Transport of Phenylacetylglycine, Extracellular | Phenylacetylglycine_phacgly [cytosol] -> Phenylacetylglycine_phacgly [extracellular] | several | - | - | - Closed in the default model.
Transport of Estriol | ATP [cytosol] + estriol [cytosol] + H2O [cytosol] -> ADP [cytosol] + estriol [extracellular] + H+ [cytosol] + Pi [cytosol] | several | - | - | 19489700 Closed in the default model.
P-Cresol Uptake into the Liver | P-Cresol [extracellular] -> P-Cresol [cytosol] | several | - | - | 21343587 Closed in the default model.
Transport of Trehalose, Reversible | trehalose [extracellular] -> trehalose [cytosol] | several | - | - | 12065209 Closed in the default model.
Transport of 16Alpha-Hydroxyestrone | 16alpha-hydroxyestrone [cytosol] <-> 16alpha-hydroxyestrone [extracellular] | several | - | - | 24870542
Transport of Maltotetraose, Reversible | maltotetraose [extracellular] <-> maltotetraose [cytosol] | several | - | - | 24870542
Transport of 6,7-Dihydrobiopterin | dihydrobiopterin [cytosol] <-> dihydrobiopterin [extracellular] | several | - | - | 24870542
Transport of AlaArgCys, Extracellular | H+ [extracellular] + Alanyl-Arginyl-Cysteine [extracellular] -> H+ [cytosol] + Alanyl-Arginyl-Cysteine [cytosol] | several | - | SLC15A1 or SLC15A2 | - Closed in the default model.
Transport of AlaArgGly, Extracellular | H+ [extracellular] + Alanyl-Arginyl-Glycine [extracellular] -> H+ [cytosol] + Alanyl-Arginyl-Glycine [cytosol] | several | - | SLC15A1 or SLC15A2 | - Closed in the default model.
Transport of AlaAsnLeu, Extracellular | H+ [extracellular] + Alanyl-Asparaginyl-Leucine [extracellular] -> H+ [cytosol] + Alanyl-Asparaginyl-Leucine [cytosol] | several | - | SLC15A1 or SLC15A2 | - Closed in the default model.
Transport of AlaGlyLys, Extracellular | H+ [extracellular] + Alanyl-Glycyl-Lysine [extracellular] -> H+ [cytosol] + Alanyl-Glycyl-Lysine [cytosol] | several | - | SLC15A1 or SLC15A2 | - Closed in the default model.
Transport of AlaHisAla, Extracellular | H+ [extracellular] + Alanyl-Histidyl-Alanine [extracellular] -> H+ [cytosol] + Alanyl-Histidyl-Alanine [cytosol] | several | - | SLC15A1 or SLC15A2 | - Closed in the default model.
Transport of AlaLysThr, Extracellular | H+ [extracellular] + Alanyl-Lysine-Threonine [extracellular] -> H+ [cytosol] + Alanyl-Lysine-Threonine [cytosol] | several | - | SLC15A1 or SLC15A2 | - Closed in the default model.
Transport of ArgAlaAla, Extracellular | H+ [extracellular] + Arginyl-Alanyl-Alanine [extracellular] -> H+ [cytosol] + Arginyl-Alanyl-Alanine [cytosol] | several | - | SLC15A1 or SLC15A2 | - Closed in the default model.
Transport of ArgAlaPhe, Extracellular | H+ [extracellular] + Arginyl-Alanine-Phenylalanine [extracellular] -> H+ [cytosol] + Arginyl-Alanine-Phenylalanine [cytosol] | several | - | SLC15A1 or SLC15A2 | - Closed in the default model.
Transport of ArgAlaThr, Extracellular | H+ [extracellular] + Arginyl-Alanyl-Threonine [extracellular] -> H+ [cytosol] + Arginyl-Alanyl-Threonine [cytosol] | several | - | SLC15A1 or SLC15A2 | - Closed in the default model.
Transport of ArgArg, Extracellular | H+ [extracellular] + Arginyl-Arginine [extracellular] -> H+ [cytosol] + Arginyl-Arginine [cytosol] | several | - | SLC15A1 or SLC15A2 | - Closed in the default model.
Transport of ArgArgLys, Extracellular | H+ [extracellular] + Arginyl-Arginyl-Lysine [extracellular] -> H+ [cytosol] + Arginyl-Arginyl-Lysine [cytosol] | several | - | SLC15A1 or SLC15A2 | - Closed in the default model.
Transport of ArgArgMet, Extracellular | H+ [extracellular] + Arginyl-Arginyl-Metheonine [extracellular] -> H+ [cytosol] + Arginyl-Arginyl-Metheonine [cytosol] | several | - | SLC15A1 or SLC15A2 | - Closed in the default model.
Transport of ArgCysGly, Extracellular | H+ [extracellular] + Arginyl-Cystinyl-Glycine [extracellular] -> H+ [cytosol] + Arginyl-Cystinyl-Glycine [cytosol] | several | - | SLC15A1 or SLC15A2 | - Closed in the default model.
Transport of ArgCysSer, Extracellular | H+ [extracellular] + Arginyl-Cystinyl-Serine [extracellular] -> H+ [cytosol] + Arginyl-Cystinyl-Serine [cytosol] | several | - | SLC15A1 or SLC15A2 | - Closed in the default model.
Transport of ArgGluGlu, Extracellular | H+ [extracellular] + Arginyl-Glutamyl-Glutamate [extracellular] -> H+ [cytosol] + Arginyl-Glutamyl-Glutamate [cytosol] | several | - | SLC15A1 or SLC15A2 | - Closed in the default model.
Transport of ArgGluPro, Extracellular | H+ [extracellular] + Arginyl-Glutamyl-Proline [extracellular] -> H+ [cytosol] + Arginyl-Glutamyl-Proline [cytosol] | several | - | SLC15A1 or SLC15A2 | - Closed in the default model.
Transport of ArgGlyGly, Extracellular | H+ [extracellular] + Arginyl-Glycyl-Glycine [extracellular] -> H+ [cytosol] + Arginyl-Glycyl-Glycine [cytosol] | several | - | SLC15A1 or SLC15A2 | - Closed in the default model.
Transport of ArgHisThr, Extracellular | H+ [extracellular] + Arginyl-Histidyl-Threonine [extracellular] -> H+ [cytosol] + Arginyl-Histidyl-Threonine [cytosol] | several | - | SLC15A1 or SLC15A2 | - Closed in the default model.
Transport of ArgLeuPhe, Extracellular | H+ [extracellular] + Arginyl-Leucyl-Phenylalanine [extracellular] -> H+ [cytosol] + Arginyl-Leucyl-Phenylalanine [cytosol] | several | - | SLC15A1 or SLC15A2 | - Closed in the default model.
Transport of ArgLysAsp, Extracellular | H+ [extracellular] + Arginyl-Lysyl-Aspartate [extracellular] -> H+ [cytosol] + Arginyl-Lysyl-Aspartate [cytosol] | several | - | SLC15A1 or SLC15A2 | - Closed in the default model.
Transport of ArgPheArg, Extracellular | H+ [extracellular] + Arginyl-Phenylalanine-Arginine [extracellular] -> H+ [cytosol] + Arginyl-Phenylalanine-Arginine [cytosol] | several | - | SLC15A1 or SLC15A2 | - Closed in the default model.
Transport of ArgProMet, Extracellular | H+ [extracellular] + Arginyl-Prolyl-Methionine [extracellular] -> H+ [cytosol] + Arginyl-Prolyl-Methionine [cytosol] | several | - | SLC15A1 or SLC15A2 | - Closed in the default model.
Transport of ArgProThr, Extracellular | H+ [extracellular] + Arginyl-Prolyl-Threonine [extracellular] -> H+ [cytosol] + Arginyl-Prolyl-Threonine [cytosol] | several | - | SLC15A1 or SLC15A2 | - Closed in the default model.
Transport of ArgSerSer, Extracellular | H+ [extracellular] + Arginyl-Seryl-Serine [extracellular] -> H+ [cytosol] + Arginyl-Seryl-Serine [cytosol] | several | - | SLC15A1 or SLC15A2 | - Closed in the default model.
Transport of ArgtyrVal, Extracellular | H+ [extracellular] + Argtyrval [extracellular] -> H+ [cytosol] + Argtyrval [cytosol] | several | - | SLC15A1 or SLC15A2 | - Closed in the default model.
Transport of ArgValCys, Extracellular | H+ [extracellular] + Arginyl-Valyl-Cysteine [extracellular] -> H+ [cytosol] + Arginyl-Valyl-Cysteine [cytosol] | several | - | SLC15A1 or SLC15A2 | - Closed in the default model.
Transport of ArgValTrp, Extracellular | H+ [extracellular] + Arginyl-Valyl-Tryptophan [extracellular] -> H+ [cytosol] + Arginyl-Valyl-Tryptophan [cytosol] | several | - | SLC15A1 or SLC15A2 | - Closed in the default model.
Transport of AsnAsnArg, Extracellular | H+ [extracellular] + Asparaginyl-Asparaginyl-Arginine [extracellular] -> H+ [cytosol] + Asparaginyl-Asparaginyl-Arginine [cytosol] | several | - | SLC15A1 or SLC15A2 | - Closed in the default model.
Transport of AsnCysCys, Extracellular | H+ [extracellular] + Asparaginyl-Cysteinyl-Cysteine [extracellular] <-> H+ [cytosol] + Asparaginyl-Cysteinyl-Cysteine [cytosol] | several | - | SLC15A1 or SLC15A2 | -
Transport of AsnMetPro, Extracellular | H+ [extracellular] + Asparaginyl-Methionyl-Proline [extracellular] -> H+ [cytosol] + Asparaginyl-Methionyl-Proline [cytosol] | several | - | SLC15A1 or SLC15A2 | - Closed in the default model.
Transport of AsnPheAsp, Extracellular | H+ [extracellular] + Asparaginyl-Phenylalanyl-Aspartate [extracellular] -> H+ [cytosol] + Asparaginyl-Phenylalanyl-Aspartate [cytosol] | several | - | SLC15A1 or SLC15A2 | - Closed in the default model.
Transport of AsnPheCys, Extracellular | H+ [extracellular] + Asparaginyl-Phenylalanyl-Cysteine [extracellular] -> H+ [cytosol] + Asparaginyl-Phenylalanyl-Cysteine [cytosol] | several | - | SLC15A1 or SLC15A2 | - Closed in the default model.
Transport of AsntyrGly, Extracellular | H+ [extracellular] + Asparaginyl-Tyrosyl-Glycine [extracellular] -> H+ [cytosol] + Asparaginyl-Tyrosyl-Glycine [cytosol] | several | - | SLC15A1 or SLC15A2 | - Closed in the default model.
Transport of AsntyrPhe, Extracellular | H+ [extracellular] + Asparaginyl-Tyrosyl-Phenylalanine [extracellular] -> H+ [cytosol] + Asparaginyl-Tyrosyl-Phenylalanine [cytosol] | several | - | SLC15A1 or SLC15A2 | - Closed in the default model.
Transport of AsntyrThr, Extracellular | H+ [extracellular] + Asparaginyl-Tyrosyl-Threonine [extracellular] -> H+ [cytosol] + Asparaginyl-Tyrosyl-Threonine [cytosol] | several | - | SLC15A1 or SLC15A2 | - Closed in the default model.
Transport of AspAlaArg, Extracellular | H+ [extracellular] + Asparaginyl-Alanyl-Arginine [extracellular] -> H+ [cytosol] + Asparaginyl-Alanyl-Arginine [cytosol] | several | - | SLC15A1 or SLC15A2 | - Closed in the default model.
Transport of AspAsnGlu, Extracellular | H+ [extracellular] + Aspartyl-Asparaginyl-Glutamate [extracellular] -> H+ [cytosol] + Aspartyl-Asparaginyl-Glutamate [cytosol] | several | - | SLC15A1 or SLC15A2 | - Closed in the default model.
Transport of AspGlu, Extracellular | H+ [extracellular] + Aspartyl-Glutamate [extracellular] -> H+ [cytosol] + Aspartyl-Glutamate [cytosol] | several | - | SLC15A1 or SLC15A2 | - Closed in the default model.
Transport of AspGluPro, Extracellular | H+ [extracellular] + Aspartyl-Glutamyl-Proline [extracellular] -> H+ [cytosol] + Aspartyl-Glutamyl-Proline [cytosol] | several | - | SLC15A1 or SLC15A2 | - Closed in the default model.
Transport of AspGluTrp, Extracellular | H+ [extracellular] + Aspartyl-Glutamyl-Tryptophan [extracellular] -> H+ [cytosol] + Aspartyl-Glutamyl-Tryptophan [cytosol] | several | - | SLC15A1 or SLC15A2 | - Closed in the default model.
Transport of AspHisCys, Extracellular | H+ [extracellular] + Aspartyl-Histidyl-Cysteine [extracellular] -> H+ [cytosol] + Aspartyl-Histidyl-Cysteine [cytosol] | several | - | SLC15A1 or SLC15A2 | - Closed in the default model.
Transport of AspHisPro, Extracellular | H+ [extracellular] + Aspartyl-Histidyl-Proline [extracellular] -> H+ [cytosol] + Aspartyl-Histidyl-Proline [cytosol] | several | - | SLC15A1 or SLC15A2 | - Closed in the default model.
Transport of AspLysGlu, Extracellular | H+ [extracellular] + Aspartyl-Lysyl-Glutamate [extracellular] -> H+ [cytosol] + Aspartyl-Lysyl-Glutamate [cytosol] | several | - | SLC15A1 or SLC15A2 | - Closed in the default model.
Transport of AspLysHis, Extracellular | H+ [extracellular] + Aspartyl-Lysyl-Histidine [extracellular] -> H+ [cytosol] + Aspartyl-Lysyl-Histidine [cytosol] | several | - | SLC15A1 or SLC15A2 | - Closed in the default model.
Transport of AspMetAsp, Extracellular | H+ [extracellular] + Aspartyl-Methionyl-Aspartate [extracellular] -> H+ [cytosol] + Aspartyl-Methionyl-Aspartate [cytosol] | several | - | SLC15A1 or SLC15A2 | - Closed in the default model.
Transport of AspProLys, Extracellular | H+ [extracellular] + Aspartyl-Prolyl-Lysine [extracellular] -> H+ [cytosol] + Aspartyl-Prolyl-Lysine [cytosol] | several | - | SLC15A1 or SLC15A2 | - Closed in the default model.
Transport of AspValAsn, Extracellular | H+ [extracellular] + Aspartyl-Valyl-Asparagine [extracellular] -> H+ [cytosol] + Aspartyl-Valyl-Asparagine [cytosol] | several | - | SLC15A1 or SLC15A2 | - Closed in the default model.
Transport of CysAsnMet, Extracellular | H+ [extracellular] + Cystyl-Asparaginyl-Methionine [extracellular] -> H+ [cytosol] + Cystyl-Asparaginyl-Methionine [cytosol] | several | - | SLC15A1 or SLC15A2 | - Closed in the default model.
Transport of CysAspPhe, Extracellular | H+ [extracellular] + Cystyl-Aspartyl-Phenylalanine [extracellular] -> H+ [cytosol] + Cystyl-Aspartyl-Phenylalanine [cytosol] | several | - | SLC15A1 or SLC15A2 | - Closed in the default model.
Transport of CysCys, Extracellular | H+ [extracellular] + Cystyl-Cysteine [extracellular] -> H+ [cytosol] + Cystyl-Cysteine [cytosol] | several | - | SLC15A1 or SLC15A2 | - Closed in the default model.
Transport of CysGlnMet, Extracellular | H+ [extracellular] + Cystyl-Glutaminyl-Methionine [extracellular] -> H+ [cytosol] + Cystyl-Glutaminyl-Methionine [cytosol] | several | - | SLC15A1 or SLC15A2 | - Closed in the default model.
Transport of CysGluHis, Extracellular | H+ [extracellular] + Cystyl-Glutamyl-Histidine [extracellular] -> H+ [cytosol] + Cystyl-Glutamyl-Histidine [cytosol] | several | - | SLC15A1 or SLC15A2 | - Closed in the default model.
Transport of CysGluTrp, Extracellular | H+ [extracellular] + Cystyl-Glutamyl-Tryptophan [extracellular] -> H+ [cytosol] + Cystyl-Glutamyl-Tryptophan [cytosol] | several | - | SLC15A1 or SLC15A2 | - Closed in the default model.
Transport of CysLeuThr, Extracellular | H+ [extracellular] + Cystyl-Leucyl-Threonine [extracellular] -> H+ [cytosol] + Cystyl-Leucyl-Threonine [cytosol] | several | - | SLC15A1 or SLC15A2 | - Closed in the default model.
Transport of CysSerMet, Extracellular | H+ [extracellular] + Cystyl-Seryl-Methionine [extracellular] -> H+ [cytosol] + Cystyl-Seryl-Methionine [cytosol] | several | - | SLC15A1 or SLC15A2 | - Closed in the default model.
Transport of CystyrAsn, Extracellular | H+ [extracellular] + Cystyl-Tyrosyl-Asparagine [extracellular] -> H+ [cytosol] + Cystyl-Tyrosyl-Asparagine [cytosol] | several | - | SLC15A1 or SLC15A2 | - Closed in the default model.
Transport of GlnAsnGln, Extracellular | H+ [extracellular] + Glutaminyl-Asparaginyl-Glutamine [extracellular] -> H+ [cytosol] + Glutaminyl-Asparaginyl-Glutamine [cytosol] | several | - | SLC15A1 or SLC15A2 | - Closed in the default model.
Transport of GlnHisHis, Extracellular | H+ [extracellular] + Glutaminyl-Histidyl-Histidine [extracellular] -> H+ [cytosol] + Glutaminyl-Histidyl-Histidine [cytosol] | several | - | SLC15A1 or SLC15A2 | - Closed in the default model.
Transport of GlnHisLys, Extracellular | H+ [extracellular] + Glutaminyl-Histidyl-Lysine [extracellular] -> H+ [cytosol] + Glutaminyl-Histidyl-Lysine [cytosol] | several | - | SLC15A1 or SLC15A2 | - Closed in the default model.
Transport of GlnLysLys, Extracellular | H+ [extracellular] + Glutaminyl-Lysyl-Lysine [extracellular] -> H+ [cytosol] + Glutaminyl-Lysyl-Lysine [cytosol] | several | - | SLC15A1 or SLC15A2 | - Closed in the default model.
Transport of GlnLysTrp, Extracellular | H+ [extracellular] + Glutaminyl-Lysyl-Tryptophan [extracellular] -> H+ [cytosol] + Glutaminyl-Lysyl-Tryptophan [cytosol] | several | - | SLC15A1 or SLC15A2 | - Closed in the default model.
Transport of GlnProGlu, Extracellular | H+ [extracellular] + Glutaminyl-Prolyl-Glutamate [extracellular] -> H+ [cytosol] + Glutaminyl-Prolyl-Glutamate [cytosol] | several | - | SLC15A1 or SLC15A2 | - Closed in the default model.
Transport of GlnTrpGlu, Extracellular | H+ [extracellular] + Glutaminyl-Tryptophanyl-Glutamate [extracellular] -> H+ [cytosol] + Glutaminyl-Tryptophanyl-Glutamate [cytosol] | several | - | SLC15A1 or SLC15A2 | - Closed in the default model.
Transport of GlntyrLeu, Extracellular | H+ [extracellular] + Glutaminyl-Tyrosyl-Leucine [extracellular] -> H+ [cytosol] + Glutaminyl-Tyrosyl-Leucine [cytosol] | several | - | SLC15A1 or SLC15A2 | - Closed in the default model.
Transport of GluArgLeu, Extracellular | H+ [extracellular] + Glutaminyl-Arginyl-Leucine [extracellular] -> H+ [cytosol] + Glutaminyl-Arginyl-Leucine [cytosol] | several | - | SLC15A1 or SLC15A2 | - Closed in the default model.
Transport of GluAsnLeu, Extracellular | H+ [extracellular] + Glutaminyl-Asparaginyl-Leucine [extracellular] -> H+ [cytosol] + Glutaminyl-Asparaginyl-Leucine [cytosol] | several | - | SLC15A1 or SLC15A2 | - Closed in the default model.
Transport of GluGlu, Extracellular | H+ [extracellular] + Glutamyl-Glutamate [extracellular] -> H+ [cytosol] + Glutamyl-Glutamate [cytosol] | several | - | SLC15A1 or SLC15A2 | - Closed in the default model.
Transport of GluIleLys, Extracellular | H+ [extracellular] + Glutamyl-Isoleucyl-Lysine [extracellular] -> H+ [cytosol] + Glutamyl-Isoleucyl-Lysine [cytosol] | several | - | SLC15A1 or SLC15A2 | - Closed in the default model.
Transport of GluLeu, Extracellular | H+ [extracellular] + Glutamyl-Leucine [extracellular] -> H+ [cytosol] + Glutamyl-Leucine [cytosol] | several | - | SLC15A1 or SLC15A2 | - Closed in the default model.
Transport of GluMet, Extracellular | H+ [extracellular] + Glutamyl-Methionine [extracellular] -> H+ [cytosol] + Glutamyl-Methionine [cytosol] | several | - | SLC15A1 or SLC15A2 | - Closed in the default model.
Transport of GluMetHis, Extracellular | H+ [extracellular] + Glutamyl-Methioninyl-Histidine [extracellular] -> H+ [cytosol] + Glutamyl-Methioninyl-Histidine [cytosol] | several | - | SLC15A1 or SLC15A2 | - Closed in the default model.
Transport of GluThr, Extracellular | H+ [extracellular] + Glutamyl-Threonine [extracellular] -> H+ [cytosol] + Glutamyl-Threonine [cytosol] | several | - | SLC15A1 or SLC15A2 | - Closed in the default model.
Transport of GluThrLys, Extracellular | H+ [extracellular] + Glutamyl-Threonyl-Lysine [extracellular] -> H+ [cytosol] + Glutamyl-Threonyl-Lysine [cytosol] | several | - | SLC15A1 or SLC15A2 | - Closed in the default model.
Transport of GluTrpAla, Extracellular | H+ [extracellular] + Glutamyl-Tryptophanyl-Alanine [extracellular] -> H+ [cytosol] + Glutamyl-Tryptophanyl-Alanine [cytosol] | several | - | SLC15A1 or SLC15A2 | - Closed in the default model.
Transport of GlyHisAsn, Extracellular | H+ [extracellular] + Glycyl-Histidyl-Asparagine [extracellular] -> H+ [cytosol] + Glycyl-Histidyl-Asparagine [cytosol] | several | - | SLC15A1 or SLC15A2 | - Closed in the default model.
Transport of GlyHisLys, Extracellular | H+ [extracellular] + Glycyl-Histidyl-Lysine [extracellular] -> H+ [cytosol] + Glycyl-Histidyl-Lysine [cytosol] | several | - | SLC15A1 or SLC15A2 | - Closed in the default model.
Transport of GlyLysCys, Extracellular | H+ [extracellular] + Glycyl-Lysyl-Cysteine [extracellular] -> H+ [cytosol] + Glycyl-Lysyl-Cysteine [cytosol] | several | - | SLC15A1 or SLC15A2 | - Closed in the default model.
Transport of GlyLysPhe, Extracellular | H+ [extracellular] + Glycyl-Lysyl-Phenylalanine [extracellular] -> H+ [cytosol] + Glycyl-Lysyl-Phenylalanine [cytosol] | several | - | SLC15A1 or SLC15A2 | - Closed in the default model.
Transport of GlytyrLys, Extracellular | H+ [extracellular] + Glycyl-Tyrosyl-Lysine [extracellular] -> H+ [cytosol] + Glycyl-Tyrosyl-Lysine [cytosol] | several | - | SLC15A1 or SLC15A2 | - Closed in the default model.
Transport of GlyValHis, Extracellular | H+ [extracellular] + Glycyl-Valyl-Histidine [extracellular] -> H+ [cytosol] + Glycyl-Valyl-Histidine [cytosol] | several | - | SLC15A1 or SLC15A2 | - Closed in the default model.
Transport of HisArgCys, Extracellular | H+ [extracellular] + Histidyl-Arginyl-Cysteine [extracellular] -> H+ [cytosol] + Histidyl-Arginyl-Cysteine [cytosol] | several | - | SLC15A1 or SLC15A2 | - Closed in the default model.
Transport of HisArgSer, Extracellular | H+ [extracellular] + Histidyl-Arginyl-Serine [extracellular] -> H+ [cytosol] + Histidyl-Arginyl-Serine [cytosol] | several | - | SLC15A1 or SLC15A2 | - Closed in the default model.
Transport of HisAsp, Extracellular | H+ [extracellular] + Histidyl-Aspartate [extracellular] -> H+ [cytosol] + Histidyl-Aspartate [cytosol] | several | - | SLC15A1 or SLC15A2 | - Closed in the default model.
Transport of HisCysCys, Extracellular | H+ [extracellular] + Histidyl-Cystyl-Cysteine [extracellular] -> H+ [cytosol] + Histidyl-Cystyl-Cysteine [cytosol] | several | - | SLC15A1 or SLC15A2 | - Closed in the default model.
Transport of HisGlnAla, Extracellular | H+ [extracellular] + Histidyl-Glutaminyl-Alanine [extracellular] -> H+ [cytosol] + Histidyl-Glutaminyl-Alanine [cytosol] | several | - | SLC15A1 or SLC15A2 | - Closed in the default model.
Transport of HisGlu, Extracellular | H+ [extracellular] + Histidyl-Glutamate [extracellular] -> H+ [cytosol] + Histidyl-Glutamate [cytosol] | several | - | SLC15A1 or SLC15A2 | - Closed in the default model.
Transport of HisGluGln, Extracellular | H+ [extracellular] + Histidyl-Glutamyl-Glutamine [extracellular] -> H+ [cytosol] + Histidyl-Glutamyl-Glutamine [cytosol] | several | - | SLC15A1 or SLC15A2 | - Closed in the default model.
Transport of HisGlyLys, Extracellular | H+ [extracellular] + Histidyl-Lysyl-Lysine [extracellular] -> H+ [cytosol] + Histidyl-Lysyl-Lysine [cytosol] | several | - | SLC15A1 or SLC15A2 | - Closed in the default model.
Transport of HisHisLys, Extracellular | H+ [extracellular] + Histidyl-Histidyl-Lysine [extracellular] -> H+ [cytosol] + Histidyl-Histidyl-Lysine [cytosol] | several | - | SLC15A1 or SLC15A2 | - Closed in the default model.
Transport of HisLysAla, Extracellular | H+ [extracellular] + Histidyl-Lysyl-Alanine [extracellular] -> H+ [cytosol] + Histidyl-Lysyl-Alanine [cytosol] | several | - | SLC15A1 or SLC15A2 | - Closed in the default model.
Transport of HisLysGlu, Extracellular | H+ [extracellular] + Histidyl-Lysyl-Glutamate [extracellular] -> H+ [cytosol] + Histidyl-Lysyl-Glutamate [cytosol] | several | - | SLC15A1 or SLC15A2 | - Closed in the default model.
Transport of HisLysIle, Extracellular | H+ [extracellular] + Histidyl-Lysyl-Isoleucine [extracellular] -> H+ [cytosol] + Histidyl-Lysyl-Isoleucine [cytosol] | several | - | SLC15A1 or SLC15A2 | - Closed in the default model.
Transport of HisLysThr, Extracellular | H+ [extracellular] + Histidyl-Lysyl-Threonine [extracellular] -> H+ [cytosol] + Histidyl-Lysyl-Threonine [cytosol] | several | - | SLC15A1 or SLC15A2 | - Closed in the default model.
Transport of HisLysVal, Extracellular | H+ [extracellular] + Histidyl-Lysyl-Valine [extracellular] -> H+ [cytosol] + Histidyl-Lysyl-Valine [cytosol] | several | - | SLC15A1 or SLC15A2 | - Closed in the default model.
Transport of HisMet, Extracellular | H+ [extracellular] + Histidyl-Methionine [extracellular] -> H+ [cytosol] + Histidyl-Methionine [cytosol] | several | - | SLC15A1 or SLC15A2 | - Closed in the default model.
Transport of HisMetGln, Extracellular | H+ [extracellular] + Histidyl-Methionyl-Glutamine [extracellular] -> H+ [cytosol] + Histidyl-Methionyl-Glutamine [cytosol] | several | - | SLC15A1 or SLC15A2 | - Closed in the default model.
Transport of HisPheArg, Extracellular | H+ [extracellular] + Histidyl-Phenylalanyl-Arginine [extracellular] -> H+ [cytosol] + Histidyl-Phenylalanyl-Arginine [cytosol] | several | - | SLC15A1 or SLC15A2 | - Closed in the default model.
Transport of HisProLys, Extracellular | H+ [extracellular] + Histidyl-Prolyl-Lysine [extracellular] -> H+ [cytosol] + Histidyl-Prolyl-Lysine [cytosol] | several | - | SLC15A1 or SLC15A2 | - Closed in the default model.
Transport of HisTrpHis, Extracellular | H+ [extracellular] + Histidyl-Tryptophanyl-Histidine [extracellular] -> H+ [cytosol] + Histidyl-Tryptophanyl-Histidine [cytosol] | several | - | SLC15A1 or SLC15A2 | - Closed in the default model.
Transport of IleArgIle, Extracellular | H+ [extracellular] + Isoleucyl-Arginyl-Isoleucine [extracellular] -> H+ [cytosol] + Isoleucyl-Arginyl-Isoleucine [cytosol] | several | - | SLC15A1 or SLC15A2 | - Closed in the default model.
Transport of IleAsnHis, Extracellular | H+ [extracellular] + Isoleucyl-Asparaginyl-Histidine [extracellular] -> H+ [cytosol] + Isoleucyl-Asparaginyl-Histidine [cytosol] | several | - | SLC15A1 or SLC15A2 | - Closed in the default model.
Transport of IleAsp, Extracellular | H+ [extracellular] + Isolecyl-Aspartate [extracellular] -> H+ [cytosol] + Isolecyl-Aspartate [cytosol] | several | - | SLC15A1 or SLC15A2 | - Closed in the default model.
Transport of IleGlnGlu, Extracellular | H+ [extracellular] + Isolecyl-Glutaminyl-Glutamate [extracellular] -> H+ [cytosol] + Isolecyl-Glutaminyl-Glutamate [cytosol] | several | - | SLC15A1 or SLC15A2 | - Closed in the default model.
Transport of IleGlyArg, Extracellular | H+ [extracellular] + Isolecyl-Glycyl-Arginine [extracellular] -> H+ [cytosol] + Isolecyl-Glycyl-Arginine [cytosol] | several | - | SLC15A1 or SLC15A2 | - Closed in the default model.
Transport of IleProLys, Extracellular | H+ [extracellular] + Isolecyl-Prolyl-Lysine [extracellular] -> H+ [cytosol] + Isolecyl-Prolyl-Lysine [cytosol] | several | - | SLC15A1 or SLC15A2 | - Closed in the default model.
Transport of IleSerArg, Extracellular | H+ [extracellular] + Isolecyl-Seryl-Arginine [extracellular] -> H+ [cytosol] + Isolecyl-Seryl-Arginine [cytosol] | several | - | SLC15A1 or SLC15A2 | - Closed in the default model.